# Histidine metabolism - Bifidobacterium longum BXY01
KEGG pathway blx00340
Organism: Bifidobacterium longum BXY01 (Prokaryotes > Bacteria > Actinomycetota > Bifidobacterium)
Projected from a reference pathway through KEGG orthologs, so not all of it need apply to this organism.
Class: Metabolism > Amino acid metabolism

Histidine biosynthesis, PRPP => histidine (module M00026, partly present)
1. 5-Phospho-alpha-D-ribose 1-diphosphate <=> 1-(5-Phospho-D-ribosyl)-ATP. 1-(5-Phospho-D-ribosyl)-ATP + Diphosphate <=> ATP + 5-Phospho-alpha-D-ribose 1-diphosphate (R01071, EC 2.4.2.17). Catalysed by ATP phosphoribosyltransferase: GS08_05315.
2. 1-(5-Phospho-D-ribosyl)-ATP => Phosphoribosyl-AMP. 1-(5-Phospho-D-ribosyl)-ATP + H2O <=> Phosphoribosyl-AMP + Diphosphate (R04035, EC 3.6.1.31). Catalysed by phosphoribosyl-ATP pyrophosphohydrolase: hisE (GS08_05310).
3. Phosphoribosyl-AMP => 5-(5-Phospho-D-ribosylaminoformimino)-1-(5-phosphoribosyl)-imidazole-4-carboxamide. Phosphoribosyl-AMP + H2O <=> 5-(5-Phospho-D-ribosylaminoformimino)-1-(5-phosphoribosyl)-imidazole-4-carboxamide (R04037, EC 3.5.4.19). Catalysed by phosphoribosyl-AMP cyclohydrolase: GS08_05700.
4. 5-(5-Phospho-D-ribosylaminoformimino)-1-(5-phosphoribosyl)-imidazole-4-carboxamide <=> N-(5'-Phospho-D-1'-ribulosylformimino)-5-amino-1-(5''-phospho-D-ribosyl)-4-imidazolecarboxamide (R04640, EC 5.3.1.16). Catalysed by phosphoribosyl isomerase A: GS08_06890.
5. N-(5'-Phospho-D-1'-ribulosylformimino)-5-amino-1-(5''-phospho-D-ribosyl)-4-imidazolecarboxamide => D-erythro-1-(Imidazol-4-yl)glycerol 3-phosphate. N-(5'-Phospho-D-1'-ribulosylformimino)-5-amino-1-(5''-phospho-D-ribosyl)-4-imidazolecarboxamide + L-Glutamine <=> D-erythro-1-(Imidazol-4-yl)glycerol 3-phosphate + 1-(5'-Phosphoribosyl)-5-amino-4-imidazolecarboxamide + L-Glutamate (R04558, EC 4.3.2.10). Catalysed by imidazole glycerol-phosphate synthase subunit HisF: GS08_05705; imidazole glycerol-phosphate synthase subunit HisH: GS08_06895.
6. D-erythro-1-(Imidazol-4-yl)glycerol 3-phosphate => 3-(Imidazol-4-yl)-2-oxopropyl phosphate. D-erythro-1-(Imidazol-4-yl)glycerol 3-phosphate <=> 3-(Imidazol-4-yl)-2-oxopropyl phosphate + H2O (R03457, EC 4.2.1.19). Catalysed by imidazoleglycerol-phosphate dehydratase: GS08_06905.
7. 3-(Imidazol-4-yl)-2-oxopropyl phosphate <=> L-Histidinol phosphate. L-Histidinol phosphate + 2-Oxoglutarate <=> 3-(Imidazol-4-yl)-2-oxopropyl phosphate + L-Glutamate (R03243, EC 2.6.1.9). Catalysed by histidinol-phosphate aminotransferase: GS08_06910.
8. L-Histidinol phosphate => L-Histidinol. Reaction R03013. No gene is listed for this step.
9. L-Histidinol => L-Histidinal. L-Histidinol + NAD+ <=> L-Histidinal + NADH + H+ (R03012, EC 1.1.1.23). Catalysed by histidinol dehydrogenase: GS08_06915.
10. L-Histidinal => L-Histidine. L-Histidinal + H2O + NAD+ <=> L-Histidine + NADH + H+ (R01163, EC 1.1.1.23). Catalysed by histidinol dehydrogenase: GS08_06915.

Further reactions
L-Histidine => Urocanate. L-Histidine <=> Urocanate + Ammonia (R01168, EC 4.3.1.3). Catalysed by histidine ammonia-lyase: GS08_09675.
Imidazole-4-acetaldehyde => Imidazole-4-acetate. Imidazole-4-acetaldehyde + NAD+ + H2O <=> Imidazole-4-acetate + NADH + H+ (R04065, EC 1.2.1.3). Catalysed by aldehyde dehydrogenase (NAD+): GS08_02940.
